One subsystem of iCB925 (desmondlun/MOST), a genome-scale metabolic model of an organism or community that the file does not name: 12 reactions and 12 genes.

reaction | equation | compartment | EC | gene rule | PMID
2-dehydropantoate 2-reductase | nadp + pant-R <=> 2dhp + h + nadph | cytoplasm | 1.1.1.169 | Cbei_1233 or Cbei_1960 | -
Ketol-acid reductoisomerase (2,3-dihydroxy-3-methylbutanoate) | alac-S + h + nadph => 23dhmb + nadp | cytoplasm | 1.1.1.86 | Cbei_0218 | -
Dihydroxy-acid dehydratase (2,3-dihydroxy-3-methylbutanoate) | 23dhmb => 3mob + h2o | cytoplasm | 4.2.1.9 | Cbei_4127 or Cbei_4095 or Cbei_1510 | -
3-methyl-2-oxobutanoate hydroxymethyltransferase | 3mob + h2o + mlthf => 2dhp + thf | cytoplasm | 2.1.2.11 | Cbei_2610 | -
PNTK2 | 4pcys + atp => 4ppcys + adp + 4 h | cytoplasm | - | Cbei_0102 | -
Phosphopantothenoylcysteine decarboxylase | 4ppcys + h => co2 + pan4p | cytoplasm | 4.1.1.36 | Cbei_1143 | -
PTPAT | atp + h + pan4p <=> dpcoa + ppi | cytoplasm | - | Cbei_1160 | -
Dephospho-CoA kinase | atp + dpcoa => adp + coa + h | cytoplasm | 2.7.1.24 | Cbei_0802 | -
PNTOLAC | ala-B + pntolac-R => h + pnto-R | cytoplasm | - | Cbei_2609 | -
Pantothenate kinase | atp + pnto-R => 4ppan + adp + h | cytoplasm | 2.7.1.33 | Cbei_0102 | -
Phosphopantothenate-cysteine ligase | 4ppan + ctp + cys-L => 4ppcys + cmp + h + ppi | cytoplasm | 6.3.2.5 | Cbei_1143 | -
4'-Phosphopantothenate:L-cysteine ligase | 4ppan + atp + cys-L => 4ppcys + amp + h + ppi | cytoplasm | 6.3.2, 6.3.2.5 | Cbei_1143 | -

Subsystem: Pantothenate and CoA biosynthesis